Staphylococcus_aureus_subsp._aureus_JH9_SEED_model (yw595/SEED): Alanine biosynthesis
Organism: Staphylococcus aureus subsp. aureus JH9
3 reactions and 5 genes.

- 2-Oxoglutarate + L-Valine <-> L-Glutamate + 3-Methyl-2-oxobutanoate in the cytosol. L-Valine:2-oxoglutarate aminotransferase (EC 2.6.1.6), encoded by peg.2534.
- L-Cysteine + C15811 <-> L-Alanine + C15812 in the cytosol. L-cysteine:[ThiI] sulfurtransferase (EC 2.8.1.7), encoded by (peg.2142) or (peg.1726) or (peg.271).
- L-Alanine <-> D-Alanine in the cytosol. L-Alanine racemase (EC 5.1.1.1), encoded by peg.759.

Genes: peg.759, peg.2534, peg.2142, peg.1726, peg.271